Genome-scale model of Yarrowia lipolytica W29 (yhong075-sketch/iyali26_gem): Transport, mitochondrial membrane
Organism: Yarrowia lipolytica
9 reactions.

- H2O [cytoplasm] ⇌ H2O [mitochondrial membrane]. H2O transport, cytoplasm-mitochondrial membrane, no gene assigned. Rhea 29667, 29668; MetaNetX MNXR98641.
- carbon dioxide [cytoplasm] ⇌ carbon dioxide [mitochondrial membrane]. carbon dioxide transport, cytoplasm-mitochondrial membrane, no gene assigned. Rhea 74891, 74892; MetaNetX MNXR96810.
- palmitoleoyl-CoA [cytoplasm] ⇌ palmitoleoyl-CoA [mitochondrial membrane]. palmitoleoyl-CoA transport, cytoplasm-mitochondrial membrane, no gene assigned.
- oleoyl-CoA [cytoplasm] ⇌ oleoyl-CoA [mitochondrial membrane]. oleoyl-CoA transport, cytoplasm-mitochondrial membrane, no gene assigned.
- palmitate [mitochondrial membrane] ⇌ palmitate [cytoplasm]. palmitate transport, mitochondrial membrane-cytoplasm, no gene assigned.
- stearate [mitochondrial membrane] ⇌ stearate [cytoplasm]. stearate transport, mitochondrial membrane-cytoplasm, no gene assigned.
- coenzyme A [mitochondrial membrane] ⇌ coenzyme A [cytoplasm]. coenzyme A transport, mitochondrial membrane-cytoplasm, no gene assigned. MetaNetX MNXR96815.
- diglyceride [mitochondrial membrane] ⇌ diglyceride [cytoplasm]. diglyceride transport, mitochondrial membrane-cytoplasm, no gene assigned.
- linoleoyl-CoA [cytoplasm] ⇌ linoleoyl-CoA [mitochondrial membrane]. linoleoyl-CoA transport, cytoplasm-mitochondrial membrane, no gene assigned. MetaNetX MNXR104598.